One subsystem of SRR9206195.asm1 (Gibbons-Lab/2021_microbiome_course_data), a genome-scale metabolic model of an organism or community that the file does not name: 3 reactions and 5 genes.
The model file names no subsystems; reactions are grouped by the subsystem or pathway that their identifiers have in BiGG, VMH, KEGG or MetaCyc, so a group may be only a fragment of its pathway.

1. Dihydrofolate reductase (NAD+), EC 1.5.1.3
   7,8-Dihydrofolate + H+ + NADH => NAD+ + 5,6,7,8-Tetrahydrofolate  (cytosol)
   Genes: k141_0_121 or k141_0_122

2. Glycine cleavage complex, EC 2.1.2.10
   S Aminomethyldihydrolipoylprotein CH6NS2X + 5,6,7,8-Tetrahydrofolate => Dihydrolipolprotein H2S2X + 5,10-Methylenetetrahydrofolate + Ammonium  (cytosol)
   Genes: k141_0_196 or k141_66_386

3. FGFT_1
   N1-(5-Phospho-D-ribosyl)glycinamide + H2O + 5,10-Methenyltetrahydrofolate => N2-Formyl-N1-(5-phospho-D-ribosyl)glycinamide + 2 H+ + 5,6,7,8-Tetrahydrofolate  (cytosol)
   Genes: k141_18_16

Genes: k141_0_121, k141_0_122, k141_18_16, k141_0_196, k141_66_386

Subsystem: One carbon pool by folate